Edwardsiella_ictaluri_Metacyc (JunGeng/Microbiota-D3): glycolysis V (Pyrococcus)
Organism: Edwardsiella ictaluri
7 reactions and 8 genes.

1. fructose-bisphosphate aldolase;fructose-1,6-bisphosphate aldolase;D-fructose-1,6-bisphosphate D-glyceraldehyde-3-phosphate-lyase (glycerone-phosphate-forming);fructose bisphosphate aldolase;D-fructose 1,6-bisphosphate aldolase, EC 4.1.2.13
   beta-D-fructose 1,6-bisphosphate ⇌ glycerone phosphate + D-glyceraldehyde 3-phosphate  (system)
   Genes: fbaA

2. triose phosphate isomerase;D-glyceraldehyde-3-phosphate aldose-ketose-isomerase;triosephosphate isomerase;triose-phosphate isomerase, EC 5.3.1.1
   D-glyceraldehyde 3-phosphate ⇌ glycerone phosphate  (system)
   Genes: tpiA

3. 2,3-bisphosphoglycerate-independent phosphoglycerate mutase;2,3-bisphosphoglycerate-dependent phosphoglycerate mutase;cofactor-independent phosphoglycerate mutase, EC 5.4.2.12
   2-phospho-D-glycerate ⇌ 3-phospho-D-glycerate  (system)
   Genes: gpmM

4. enolase;phosphoglycerate enolase;phosphopyruvate hydratase, EC 4.2.1.11
   2-phospho-D-glycerate ⇌ phosphoenolpyruvate + H2O  (system)
   Genes: eno

5. phosphoenolpyruvate synthetase;pyruvate, water dikinase, EC 2.7.9.2
   ATP + pyruvate + H2O ⇌ AMP + phosphoenolpyruvate + 2 H+ + phosphate  (system)
   Genes: ppsA

6. pyruvate kinase, EC 2.7.1.40
   ADP + phosphoenolpyruvate + H+ → ATP + pyruvate  (system)
   Genes: pyk or pykF

7. phosphohexose isomerase;phosphoglucose isomerase;glucose-6-phosphate isomerase;Glucose-6-phosphate isomerase;glucose 6-phosphate isomerase, EC 5.3.1.9
   D-glucose-6-phosphate ⇌ beta-D-fructofuranose 6-phosphate  (system)
   Genes: pgi